One subsystem of Generated by homology with MetaCyc database (JunGeng/Microbiota-D3), a genome-scale metabolic model of Lachnospiraceae bacterium 1 4 56FAA: 3 reactions and 3 genes.

- ATP + hydrogencarbonate + propanoyl-CoA <-> ADP + (S)-methylmalonyl-CoA + H+ + phosphate in the system. propionyl-CoA carboxylase;propionyl CoA carboxylase (EC 6.4.1.3), encoded by WP_009266103.1.
- acetyl-CoA + a [BCCP dimer]-N6-carboxybiotinyl-L-lysine -> malonyl-CoA + a [BCCP dimer]-N6-biotinyl-L-lysine in the system. acetyl-CoA carboxyltransferase;acetyl-CoA carboxylase;acetyl-CoA carboxytransferase;acetyl/propionyl-coa carboxylase alpha chain;Biotin carboxylase;acetyl CoA carboxytransferase (EC 2.1.3.15), encoded by WP_009266103.1 or WP_009266273.1.
- ATP + hydrogencarbonate + a [BCCP dimer]-N6-biotinyl-L-lysine -> ADP + H+ + phosphate + a [BCCP dimer]-N6-carboxybiotinyl-L-lysine in the system. biotin carboxylase;Biotin carboxylase (EC 6.3.4.14), encoded by WP_009266103.1 or WP_044954545.1.

Genes: WP_009266103.1, WP_009266273.1, WP_044954545.1

Subsystem: 3-hydroxypropanoate cycle